Glutathione metabolism in Candida albicans
Subsystem of candida_albicans (mohammadmirhakkak/Candida-albicans-microbiome-interaction), a genome-scale metabolic model of Candida albicans. It holds 14 reactions and 18 genes.
The model file names no subsystems; reactions are grouped by the subsystem or pathway that their identifiers have in BiGG, VMH, KEGG or MetaCyc, so a group may be only a fragment of its pathway.

1. homotrypanothione:NADP+ oxidoreductase
   NADP(+) + Homotrypanothione <-> NADPH + Homotrypanothione disulfide  (cytosol)

2. glutathione:glutathionylaminopropylcadaverine amidase
   H2O + Homotrypanothione <-> glutathione + Glutathionylaminopropylcadaverine  (cytosol)
   Genes: SIR2 [CAALFM_C201330CA] or HST1 [CAALFM_C109050WA] or HST3 [CAALFM_C501340WA] or HST2 [CAALFM_CR01800CA] or CAALFM_C102740CA

3. glutathione:glutathionylspermine ligase  (ADP-forming)
   ATP + glutathione + Glutathionylspermine <-> ADP + phosphate + Bis(glutathionyl)spermine  (cytosol)

4. bis(glutathionyl)spermine:NADP+ oxidoreductase
   NADP(+) + Bis(glutathionyl)spermine <-> NADPH + Bis(glutathionyl)spermine disulfide  (cytosol)

5. glutathione:aminopropylcadaverine ligase (ADP-forming)
   ATP + glutathione + aminopropylcadaverine <-> ADP + phosphate + Glutathionylaminopropylcadaverine  (cytosol)

6. glutathione:glutathionylspermidine amidase
   H2O + trypanothione <-> glutathione + glutathionylspermidine  (cytosol)
   Genes: SIR2 [CAALFM_C201330CA] or HST1 [CAALFM_C109050WA] or HST3 [CAALFM_C501340WA] or HST2 [CAALFM_CR01800CA] or CAALFM_C102740CA

7. RX:glutathione R-transferase
   glutathione + RX <-> HX + R-S-Glutathione  (cytosol)
   Genes: URE2 [CAALFM_C204710CA] or GTT13 [CAALFM_C303580CA] or GTT12 [CAALFM_C303600CA] or GTT11 [CAALFM_C303720WA] or GTT1 [CAALFM_C305630WA] or GST2 [CAALFM_C402990CA] or GST1 [CAALFM_C406900WA] or GST3 [CAALFM_CR06460WA]

8. (5-Glutamyl)-peptide:amino-acid 5-glutamyltransferase
   H2O + R-S-Glutathione <-> L-glutamate + R-S-alanylglycine  (cytosol)
   Genes: CIS2 [CAALFM_C100550WA] or ECM38 [CAALFM_C403540CA]

9. rxn12003
   H2O + R-S-alanylglycine <-> glycine + R-S-Cysteine  (cytosol)
   Genes: CAALFM_C504300CA

10. glutathione:spermine ligase (ADP-forming)
   ATP + glutathione + spermine <-> ADP + phosphate + Glutathionylspermine  (cytosol)

11. (5-Glutamyl)-peptide:amino-acid 5-glutamyltransferase
   glutathione + L-2-Amino acid <-> Cys-Gly + (5-L-Glutamyl)-L-amino acid  (cytosol)
   Genes: CIS2 [CAALFM_C100550WA] or ECM38 [CAALFM_C403540CA]

12. gamma-L-Glutamyl-L-cysteinyl-glycine:spermidine ligase (ADP-forming)
   ADP + phosphate + glutathionylspermidine -> ATP + glutathione + spermidine  (cytosol)

13. 2'-deoxyribonucleoside-diphosphate:trypanothione-disulfide 2'-oxidoreductase
   H2O + trypanothione disulfide + 2'-Deoxyribonucleoside diphosphate <-> trypanothione + Ribonucleoside diphosphate  (cytosol)
   Genes: RNR3 [CAALFM_CR05570CA] or RNR1 [CAALFM_C203160CA]

14. rxn12048
   trypanothione + L-dehydro-ascorbate -> L-ascorbate + trypanothione disulfide  (cytosol)

Genes: CIS2, ECM38, SIR2, HST1, HST3, HST2, CAALFM_C102740CA, CAALFM_C504300CA, URE2, GTT13, GTT12, GTT11, GTT1, GST2, GST1, GST3, RNR3, RNR1